Anaplerotic Reactions in Catabacter hongkongensis HKU16
Subsystem of EMBL GEMs Catabacter hongkongensis HKU16, a genome-scale metabolic model of Catabacter hongkongensis HKU16. It holds 3 reactions and 2 genes.
The model file names no subsystems; reactions are grouped by the subsystem or pathway that their identifiers have in BiGG, VMH, KEGG or MetaCyc, so a group may be only a fragment of its pathway.

1. Malic enzyme (NAD), EC 1.1.1.39
   L-Malate + NAD+ -> CO2 + NADH + Pyruvate  (cytosol)
   Genes: WP_046444354.1

2. Malic enzyme (NADP), EC 1.1.1.40
   L-Malate + NADP+ -> CO2 + NADPH + Pyruvate  (cytosol)
   Genes: WP_046444354.1

3. Phosphoenolpyruvate carboxykinase, EC 4.1.1.49
   ATP + Oxaloacetate -> ADP + CO2 + Phosphoenolpyruvate  (cytosol)
   Genes: WP_046444454.1